Phenylalanine, tyrosine and tryptophan biosynthesis in Sutterella wadsworthensis 2 (metagenomic species pangenome msp_0280)
Subsystem of Gut microbiome atlas model msp_0280, a genome-scale metabolic model of Sutterella wadsworthensis 2 (metagenomic species pangenome msp_0280). It holds 19 reactions.
The model file names no subsystems; reactions are grouped by the subsystem or pathway that their identifiers have in BiGG, VMH, KEGG or MetaCyc, so a group may be only a fragment of its pathway.

1. L-Serine hydro-lyase (adding indoleglycerol-phosphate) (rxn00474), EC 4.2.1.20
   L-Serine + indol => H2O + L-Tryptophan  (cytosol)

2. L-Arogenate hydro-lyase (decarboxylating) (rxn00490), EC 4.2.1.51, 4.2.1.91
   H+ + Pretyrosine => H2O + CO2 + L-Phenylalanine  (cytosol)

3. L-Aspartate:2-oxoglutarate aminotransferase (rxn01270), EC 2.6.1.57, 2.6.1.78
   Oxaloacetate + Pretyrosine <=> L-Aspartate + Prephenate  (cytosol)

4. Prephenate hydro-lyase (decarboxylating) (rxn01000), EC 4.2.1.51, 4.2.1.91
   H+ + Prephenate => H2O + CO2 + Phenylpyruvate  (cytosol)

5. Prephenate:NAD+ oxidoreductase(decarboxylating) (rxn01268), EC 1.3.1.12, 1.3.1.43, 1.3.1.52
   NAD + Prephenate => NADH + CO2 + p-hydroxyphenylpyruvate  (cytosol)

6. Phosphoenolpyruvate:D-erythrose-4-phosphate (rxn01332), EC 2.5.1.54, 4.1.2.15
   H2O + Phosphoenolpyruvate + D-Erythrose4-phosphate => Phosphate + H+ + DAHP  (cytosol)

7. 2-Dehydro-3-deoxy-D-arabino-heptonate 7-phosphate phosphate-lyase (rxn02212), EC 4.2.3.4, 4.6.1.3
   DAHP => Phosphate + H+ + 5-Dehydroquinate  (cytosol)

8. 3-Dehydroquinate hydro-lyase (rxn02213), EC 4.2.1.10
   5-Dehydroquinate => H2O + 3-Dehydroshikimate  (cytosol)

9. Shikimate:NADP+ 5-oxidoreductase (rxn01740), EC 1.1.1.25, 1.1.1.282
   NADP + Shikimate <=> NADPH + H+ + 3-Dehydroshikimate  (cytosol)

10. (1S,2R)-1-C-(indol-3-yl)glycerol 3-phosphate (rxn01682), EC 4.1.2.8, 4.2.1.20
   Glyceraldehyde3-phosphate + indol => Indoleglycerol phosphate  (cytosol)

11. ATP:shikimate 3-phosphotransferase (rxn01739), EC 2.7.1.71
   ATP + Shikimate => ADP + 3-phosphoshikimate  (cytosol)

12. Phosphoenolpyruvate:3-phosphoshikimate (rxn02476), EC 2.5.1.19
   Phosphoenolpyruvate + 3-phosphoshikimate <=> Phosphate + H+ + 5-O--1-Carboxyvinyl-3-phosphoshikimate  (cytosol)

13. 5-O-(1-Carboxyvinyl)-3-phosphoshikimate phosphate-lyase (rxn01255), EC 4.2.3.5
   5-O--1-Carboxyvinyl-3-phosphoshikimate => Phosphate + H+ + Chorismate  (cytosol)

14. Chorismate pyruvate-lyase (amino-accepting) (rxn00726), EC 4.1.3.27
   NH3 + Chorismate => H2O + Pyruvate + H+ + Anthranilate  (cytosol)

15. N-(5-Phospho-D-ribosyl)anthranilate:pyrophosphate (rxn00791), EC 2.4.2.18
   Anthranilate + PRPP => PPi + N-5-phosphoribosyl-anthranilate  (cytosol)

16. N-(5-Phospho-beta-D-ribosyl)anthranilate ketol-isomerase (rxn02508), EC 5.3.1.24
   N-5-phosphoribosyl-anthranilate <=> 1-(2-carboxyphenylamino)-1-deoxyribulose 5-phosphate  (cytosol)

17. 1-(2-Carboxyphenylamino)-1-deoxy-D-ribulose-5-phosphate (rxn02507), EC 4.1.1.48
   H+ + 1-(2-carboxyphenylamino)-1-deoxyribulose 5-phosphate => H2O + CO2 + Indoleglycerol phosphate  (cytosol)

18. Chorismate pyruvate-lyase (amino-accepting) (rxn00727), EC 4.1.3.27
   L-Glutamine + Chorismate => Pyruvate + L-Glutamate + H+ + Anthranilate  (cytosol)

19. Chorismate pyruvatemutase (rxn01256), EC 5.4.99.5
   Chorismate => Prephenate  (cytosol)